# Phospholipase A2, membrane associated (gene PLA2G2A, UniProt P14555, HMDBP00072, locus 1p35); also called GIIC sPLA2, Group IIA phospholipase A2, NPS-PLA2, Non-pancreatic secretory phospholipase A2, Phosphatidylcholine 2-acylhydrolase 2A (part 7 of 10)

Organism: Homo sapiens

## Associated metabolites
PC(20:5(5Z,8Z,11Z,14Z,16E)-OH(18)/DiMe(11,5)); PC(20:5(5Z,8Z,11Z,14Z,16E)-OH(18)/DiMe(13,5)); PC(20:5(5Z,8Z,11Z,14Z,16E)-OH(18)/DiMe(9,3)); PC(20:5(5Z,8Z,11Z,14Z,16E)-OH(18)/DiMe(9,5)); PC(20:5(5Z,8Z,11Z,14Z,16E)-OH(18)/P-16:0); PC(20:5(5Z,8Z,11Z,14Z,16E)-OH(18)/P-18:0); PC(20:5(5Z,8Z,11Z,14Z,16E)-OH(18)/P-18:1(11Z)); PC(20:5(5Z,8Z,11Z,14Z,16E)-OH(18)/P-18:1(9Z)); PC(20:5(5Z,8Z,11Z,14Z,16E)-OH(18R)/14:0); PC(20:5(5Z,8Z,11Z,14Z,16E)-OH(18R)/14:1(9Z)); PC(20:5(5Z,8Z,11Z,14Z,16E)-OH(18R)/15:0); PC(20:5(5Z,8Z,11Z,14Z,16E)-OH(18R)/16:0); PC(20:5(5Z,8Z,11Z,14Z,16E)-OH(18R)/16:1(9Z)); PC(20:5(5Z,8Z,11Z,14Z,16E)-OH(18R)/17:0); PC(20:5(5Z,8Z,11Z,14Z,16E)-OH(18R)/18:0); PC(20:5(5Z,8Z,11Z,14Z,16E)-OH(18R)/18:1(11Z)); PC(20:5(5Z,8Z,11Z,14Z,16E)-OH(18R)/18:1(9Z)); PC(20:5(5Z,8Z,11Z,14Z,16E)-OH(18R)/18:2(9Z,12Z)); PC(20:5(5Z,8Z,11Z,14Z,16E)-OH(18R)/18:3(6Z,9Z,12Z)); PC(20:5(5Z,8Z,11Z,14Z,16E)-OH(18R)/18:3(9Z,12Z,15Z)); PC(20:5(5Z,8Z,11Z,14Z,16E)-OH(18R)/18:4(6Z,9Z,12Z,15Z)); PC(20:5(5Z,8Z,11Z,14Z,16E)-OH(18R)/20:0); PC(20:5(5Z,8Z,11Z,14Z,16E)-OH(18R)/20:1(11Z)); PC(20:5(5Z,8Z,11Z,14Z,16E)-OH(18R)/20:2(11Z,14Z)); PC(20:5(5Z,8Z,11Z,14Z,16E)-OH(18R)/20:3(5Z,8Z,11Z)); PC(20:5(5Z,8Z,11Z,14Z,16E)-OH(18R)/20:3(8Z,11Z,14Z)); PC(20:5(5Z,8Z,11Z,14Z,16E)-OH(18R)/20:4(5Z,8Z,11Z,14Z)); PC(20:5(5Z,8Z,11Z,14Z,16E)-OH(18R)/20:4(8Z,11Z,14Z,17Z)); PC(20:5(5Z,8Z,11Z,14Z,16E)-OH(18R)/20:5(5Z,8Z,11Z,14Z,17Z)); PC(20:5(5Z,8Z,11Z,14Z,16E)-OH(18R)/22:0); PC(20:5(5Z,8Z,11Z,14Z,16E)-OH(18R)/22:1(13Z)); PC(20:5(5Z,8Z,11Z,14Z,16E)-OH(18R)/22:2(13Z,16Z)); PC(20:5(5Z,8Z,11Z,14Z,16E)-OH(18R)/22:3(10Z,13Z,16Z)); PC(20:5(5Z,8Z,11Z,14Z,16E)-OH(18R)/22:4(7Z,10Z,13Z,16Z)); PC(20:5(5Z,8Z,11Z,14Z,16E)-OH(18R)/22:5(4Z,7Z,10Z,13Z,16Z)); PC(20:5(5Z,8Z,11Z,14Z,16E)-OH(18R)/22:5(7Z,10Z,13Z,16Z,19Z)); PC(20:5(5Z,8Z,11Z,14Z,16E)-OH(18R)/22:6(4Z,7Z,10Z,13Z,16Z,19Z)); PC(20:5(5Z,8Z,11Z,14Z,16E)-OH(18R)/24:0); PC(20:5(5Z,8Z,11Z,14Z,16E)-OH(18R)/24:1(15Z)); PC(20:5(5Z,8Z,11Z,14Z,16E)-OH(18R)/2:0); PC(20:5(5Z,8Z,11Z,14Z,16E)-OH(18R)/DiMe(11,3)); PC(20:5(5Z,8Z,11Z,14Z,16E)-OH(18R)/DiMe(11,5)); PC(20:5(5Z,8Z,11Z,14Z,16E)-OH(18R)/DiMe(13,5)); PC(20:5(5Z,8Z,11Z,14Z,16E)-OH(18R)/DiMe(9,3)); PC(20:5(5Z,8Z,11Z,14Z,16E)-OH(18R)/DiMe(9,5)); PC(20:5(5Z,8Z,11Z,14Z,16E)-OH(18R)/P-16:0); PC(20:5(5Z,8Z,11Z,14Z,16E)-OH(18R)/P-18:0); PC(20:5(5Z,8Z,11Z,14Z,16E)-OH(18R)/P-18:1(11Z)); PC(20:5(5Z,8Z,11Z,14Z,16E)-OH(18R)/P-18:1(9Z)); PC(20:5(5Z,8Z,11Z,14Z,17Z)/18:1(12Z)-2OH(9,10)); PC(20:5(5Z,8Z,11Z,14Z,17Z)/18:1(12Z)-O(9S,10R)); PC(20:5(5Z,8Z,11Z,14Z,17Z)/18:1(9Z)-O(12,13)); PC(20:5(5Z,8Z,11Z,14Z,17Z)/18:2(10E,12Z)+=O(9)); PC(20:5(5Z,8Z,11Z,14Z,17Z)/18:2(9Z,11E)+=O(13)); PC(20:5(5Z,8Z,11Z,14Z,17Z)/18:3(10,12,15)-OH(9)); PC(20:5(5Z,8Z,11Z,14Z,17Z)/18:3(9,11,15)-OH(13)); PC(20:5(5Z,8Z,11Z,14Z,17Z)/20:3(5Z,11Z,14Z)-O(8,9)); PC(20:5(5Z,8Z,11Z,14Z,17Z)/20:3(5Z,8Z,11Z)-O(14R,15S)); PC(20:5(5Z,8Z,11Z,14Z,17Z)/20:3(5Z,8Z,14Z)-O(11S,12R)); PC(20:5(5Z,8Z,11Z,14Z,17Z)/20:3(6,8,11)-OH(5)); PC(20:5(5Z,8Z,11Z,14Z,17Z)/20:3(8Z,11Z,14Z)-2OH(5,6)); PC(20:5(5Z,8Z,11Z,14Z,17Z)/20:3(8Z,11Z,14Z)-O(5,6)); PC(20:5(5Z,8Z,11Z,14Z,17Z)/20:4(5E,8Z,12Z,14Z)-OH(11R)); PC(20:5(5Z,8Z,11Z,14Z,17Z)/20:4(5Z,7E,11Z,14Z)-OH(9)); PC(20:5(5Z,8Z,11Z,14Z,17Z)/20:4(5Z,8Z,10E,14Z)-OH(12S)); PC(20:5(5Z,8Z,11Z,14Z,17Z)/20:4(5Z,8Z,11Z,13E)+=O(15)); PC(20:5(5Z,8Z,11Z,14Z,17Z)/20:4(5Z,8Z,11Z,13E)-OH(15S)); PC(20:5(5Z,8Z,11Z,14Z,17Z)/20:4(5Z,8Z,11Z,14Z)-OH(16R)); PC(20:5(5Z,8Z,11Z,14Z,17Z)/20:4(5Z,8Z,11Z,14Z)-OH(17)); PC(20:5(5Z,8Z,11Z,14Z,17Z)/20:4(5Z,8Z,11Z,14Z)-OH(18R)); PC(20:5(5Z,8Z,11Z,14Z,17Z)/20:4(5Z,8Z,11Z,14Z)-OH(19S)); PC(20:5(5Z,8Z,11Z,14Z,17Z)/20:4(5Z,8Z,11Z,14Z)-OH(20)); PC(20:5(5Z,8Z,11Z,14Z,17Z)/20:4(6E,8Z,11Z,13E)-2OH(5S,15S)); PC(20:5(5Z,8Z,11Z,14Z,17Z)/20:4(6E,8Z,11Z,14Z)+=O(5)); PC(20:5(5Z,8Z,11Z,14Z,17Z)/20:4(6E,8Z,11Z,14Z)-OH(5S)); PC(20:5(5Z,8Z,11Z,14Z,17Z)/20:4(6Z,8E,10E,14Z)-2OH(5S,12R)); PC(20:5(5Z,8Z,11Z,14Z,17Z)/20:4(7E,9E,11Z,13E)-3OH(5S,6R,15S)); PC(20:5(5Z,8Z,11Z,14Z,17Z)/20:4(8Z,11Z,14Z,17Z)-2OH(5S,6R)); PC(20:5(5Z,8Z,11Z,14Z,17Z)/20:5(5Z,8Z,10E,14Z,17Z)-OH(12)); PC(20:5(5Z,8Z,11Z,14Z,17Z)/20:5(5Z,8Z,11Z,14Z,16E)-OH(18)); PC(20:5(5Z,8Z,11Z,14Z,17Z)/20:5(5Z,8Z,11Z,14Z,16E)-OH(18R)); PC(20:5(5Z,8Z,11Z,14Z,17Z)/20:5(6E,8Z,11Z,14Z,17Z)-OH(5)); PC(20:5(5Z,8Z,11Z,14Z,17Z)/20:5(7Z,9Z,11E,13E,17Z)-3OH(5,6,15)); PC(20:5(5Z,8Z,11Z,14Z,17Z)/22:5(4Z,7Z,10Z,13Z,19Z)-O(16,17)); PC(20:5(5Z,8Z,11Z,14Z,17Z)/22:6(4Z,7Z,10Z,12E,16Z,19Z)-OH(14)); PC(20:5(5Z,8Z,11Z,14Z,17Z)/22:6(4Z,7Z,10Z,13E,15E,19Z)-OH(17)); PC(20:5(5Z,8Z,11Z,14Z,17Z)/22:6(4Z,7Z,11E,13Z,15E,19Z)-2OH(10S,17)); PC(20:5(5Z,8Z,11Z,14Z,17Z)/22:6(4Z,8Z,10Z,13Z,16Z,19Z)-OH(7)); PC(20:5(5Z,8Z,11Z,14Z,17Z)/22:6(5Z,7Z,10Z,13Z,16Z,19Z)-OH(4)); PC(20:5(5Z,8Z,11Z,14Z,17Z)/22:6(5Z,8E,10Z,13Z,15E,19Z)-2OH(7S, 17S)); PC(20:5(5Z,8Z,11Z,14Z,17Z)/5-iso PGF2VI); PC(20:5(5Z,8Z,11Z,14Z,17Z)/6 keto-PGF1alpha); PC(20:5(5Z,8Z,11Z,14Z,17Z)/LTE4); PC(20:5(5Z,8Z,11Z,14Z,17Z)/PGD1); PC(20:5(5Z,8Z,11Z,14Z,17Z)/PGD2); PC(20:5(5Z,8Z,11Z,14Z,17Z)/PGE1); PC(20:5(5Z,8Z,11Z,14Z,17Z)/PGE2); PC(20:5(5Z,8Z,11Z,14Z,17Z)/PGF1alpha); PC(20:5(5Z,8Z,11Z,14Z,17Z)/PGF2alpha); PC(20:5(5Z,8Z,11Z,14Z,17Z)/PGJ2); PC(20:5(5Z,8Z,11Z,14Z,17Z)/TXB2); PC(20:5(6E,8Z,11Z,14Z,17Z)-OH(5)/14:0); PC(20:5(6E,8Z,11Z,14Z,17Z)-OH(5)/14:1(9Z)); PC(20:5(6E,8Z,11Z,14Z,17Z)-OH(5)/15:0); PC(20:5(6E,8Z,11Z,14Z,17Z)-OH(5)/16:0); PC(20:5(6E,8Z,11Z,14Z,17Z)-OH(5)/16:1(9Z)); PC(20:5(6E,8Z,11Z,14Z,17Z)-OH(5)/17:0); PC(20:5(6E,8Z,11Z,14Z,17Z)-OH(5)/18:0); PC(20:5(6E,8Z,11Z,14Z,17Z)-OH(5)/18:1(11Z)); PC(20:5(6E,8Z,11Z,14Z,17Z)-OH(5)/18:1(9Z)); PC(20:5(6E,8Z,11Z,14Z,17Z)-OH(5)/18:2(9Z,12Z)); PC(20:5(6E,8Z,11Z,14Z,17Z)-OH(5)/18:3(6Z,9Z,12Z)); PC(20:5(6E,8Z,11Z,14Z,17Z)-OH(5)/18:3(9Z,12Z,15Z)); PC(20:5(6E,8Z,11Z,14Z,17Z)-OH(5)/18:4(6Z,9Z,12Z,15Z)); PC(20:5(6E,8Z,11Z,14Z,17Z)-OH(5)/20:0); PC(20:5(6E,8Z,11Z,14Z,17Z)-OH(5)/20:1(11Z)); PC(20:5(6E,8Z,11Z,14Z,17Z)-OH(5)/20:2(11Z,14Z)); PC(20:5(6E,8Z,11Z,14Z,17Z)-OH(5)/20:3(5Z,8Z,11Z)); PC(20:5(6E,8Z,11Z,14Z,17Z)-OH(5)/20:3(8Z,11Z,14Z)); PC(20:5(6E,8Z,11Z,14Z,17Z)-OH(5)/20:4(5Z,8Z,11Z,14Z)); PC(20:5(6E,8Z,11Z,14Z,17Z)-OH(5)/20:4(8Z,11Z,14Z,17Z)); PC(20:5(6E,8Z,11Z,14Z,17Z)-OH(5)/20:5(5Z,8Z,11Z,14Z,17Z)); PC(20:5(6E,8Z,11Z,14Z,17Z)-OH(5)/22:0); PC(20:5(6E,8Z,11Z,14Z,17Z)-OH(5)/22:1(13Z)); PC(20:5(6E,8Z,11Z,14Z,17Z)-OH(5)/22:2(13Z,16Z)); PC(20:5(6E,8Z,11Z,14Z,17Z)-OH(5)/22:3(10Z,13Z,16Z)); PC(20:5(6E,8Z,11Z,14Z,17Z)-OH(5)/22:4(7Z,10Z,13Z,16Z)); PC(20:5(6E,8Z,11Z,14Z,17Z)-OH(5)/22:5(4Z,7Z,10Z,13Z,16Z)); PC(20:5(6E,8Z,11Z,14Z,17Z)-OH(5)/22:5(7Z,10Z,13Z,16Z,19Z)); PC(20:5(6E,8Z,11Z,14Z,17Z)-OH(5)/22:6(4Z,7Z,10Z,13Z,16Z,19Z)); PC(20:5(6E,8Z,11Z,14Z,17Z)-OH(5)/24:0); PC(20:5(6E,8Z,11Z,14Z,17Z)-OH(5)/24:1(15Z)); PC(20:5(6E,8Z,11Z,14Z,17Z)-OH(5)/2:0); PC(20:5(6E,8Z,11Z,14Z,17Z)-OH(5)/DiMe(11,3)); PC(20:5(6E,8Z,11Z,14Z,17Z)-OH(5)/DiMe(11,5)); PC(20:5(6E,8Z,11Z,14Z,17Z)-OH(5)/DiMe(13,5)); PC(20:5(6E,8Z,11Z,14Z,17Z)-OH(5)/DiMe(9,3)); PC(20:5(6E,8Z,11Z,14Z,17Z)-OH(5)/DiMe(9,5)); PC(20:5(6E,8Z,11Z,14Z,17Z)-OH(5)/P-16:0); PC(20:5(6E,8Z,11Z,14Z,17Z)-OH(5)/P-18:0); PC(20:5(6E,8Z,11Z,14Z,17Z)-OH(5)/P-18:1(11Z)); PC(20:5(6E,8Z,11Z,14Z,17Z)-OH(5)/P-18:1(9Z)); PC(20:5(7Z,9Z,11E,13E,17Z)-3OH(5,6,15)/14:0); PC(20:5(7Z,9Z,11E,13E,17Z)-3OH(5,6,15)/14:1(9Z)); PC(20:5(7Z,9Z,11E,13E,17Z)-3OH(5,6,15)/15:0); PC(20:5(7Z,9Z,11E,13E,17Z)-3OH(5,6,15)/16:0); PC(20:5(7Z,9Z,11E,13E,17Z)-3OH(5,6,15)/16:1(9Z)); PC(20:5(7Z,9Z,11E,13E,17Z)-3OH(5,6,15)/17:0); PC(20:5(7Z,9Z,11E,13E,17Z)-3OH(5,6,15)/18:0); PC(20:5(7Z,9Z,11E,13E,17Z)-3OH(5,6,15)/18:1(11Z)); PC(20:5(7Z,9Z,11E,13E,17Z)-3OH(5,6,15)/18:1(9Z)); PC(20:5(7Z,9Z,11E,13E,17Z)-3OH(5,6,15)/18:2(9Z,12Z)); PC(20:5(7Z,9Z,11E,13E,17Z)-3OH(5,6,15)/18:3(6Z,9Z,12Z)); PC(20:5(7Z,9Z,11E,13E,17Z)-3OH(5,6,15)/18:3(9Z,12Z,15Z)); PC(20:5(7Z,9Z,11E,13E,17Z)-3OH(5,6,15)/18:4(6Z,9Z,12Z,15Z)); PC(20:5(7Z,9Z,11E,13E,17Z)-3OH(5,6,15)/20:0); PC(20:5(7Z,9Z,11E,13E,17Z)-3OH(5,6,15)/20:1(11Z)); PC(20:5(7Z,9Z,11E,13E,17Z)-3OH(5,6,15)/20:2(11Z,14Z)); PC(20:5(7Z,9Z,11E,13E,17Z)-3OH(5,6,15)/20:3(5Z,8Z,11Z)); PC(20:5(7Z,9Z,11E,13E,17Z)-3OH(5,6,15)/20:3(8Z,11Z,14Z)); PC(20:5(7Z,9Z,11E,13E,17Z)-3OH(5,6,15)/20:4(5Z,8Z,11Z,14Z)); PC(20:5(7Z,9Z,11E,13E,17Z)-3OH(5,6,15)/20:4(8Z,11Z,14Z,17Z)); PC(20:5(7Z,9Z,11E,13E,17Z)-3OH(5,6,15)/20:5(5Z,8Z,11Z,14Z,17Z)); PC(20:5(7Z,9Z,11E,13E,17Z)-3OH(5,6,15)/22:0); PC(20:5(7Z,9Z,11E,13E,17Z)-3OH(5,6,15)/22:1(13Z)); PC(20:5(7Z,9Z,11E,13E,17Z)-3OH(5,6,15)/22:2(13Z,16Z)); PC(20:5(7Z,9Z,11E,13E,17Z)-3OH(5,6,15)/22:3(10Z,13Z,16Z)); PC(20:5(7Z,9Z,11E,13E,17Z)-3OH(5,6,15)/22:4(7Z,10Z,13Z,16Z)); PC(20:5(7Z,9Z,11E,13E,17Z)-3OH(5,6,15)/22:5(4Z,7Z,10Z,13Z,16Z)); PC(20:5(7Z,9Z,11E,13E,17Z)-3OH(5,6,15)/22:5(7Z,10Z,13Z,16Z,19Z)); PC(20:5(7Z,9Z,11E,13E,17Z)-3OH(5,6,15)/22:6(4Z,7Z,10Z,13Z,16Z,19Z)); PC(20:5(7Z,9Z,11E,13E,17Z)-3OH(5,6,15)/24:0); PC(20:5(7Z,9Z,11E,13E,17Z)-3OH(5,6,15)/24:1(15Z)); PC(20:5(7Z,9Z,11E,13E,17Z)-3OH(5,6,15)/2:0); PC(20:5(7Z,9Z,11E,13E,17Z)-3OH(5,6,15)/DiMe(11,3)); PC(20:5(7Z,9Z,11E,13E,17Z)-3OH(5,6,15)/DiMe(11,5)); PC(20:5(7Z,9Z,11E,13E,17Z)-3OH(5,6,15)/DiMe(13,5)); PC(20:5(7Z,9Z,11E,13E,17Z)-3OH(5,6,15)/DiMe(9,3)); PC(20:5(7Z,9Z,11E,13E,17Z)-3OH(5,6,15)/DiMe(9,5)); PC(20:5(7Z,9Z,11E,13E,17Z)-3OH(5,6,15)/P-16:0); PC(20:5(7Z,9Z,11E,13E,17Z)-3OH(5,6,15)/P-18:0); PC(20:5(7Z,9Z,11E,13E,17Z)-3OH(5,6,15)/P-18:1(11Z)); PC(20:5(7Z,9Z,11E,13E,17Z)-3OH(5,6,15)/P-18:1(9Z)); PC(22:0/18:1(12Z)-2OH(9,10)); PC(22:0/18:1(12Z)-O(9S,10R)); PC(22:0/18:1(9Z)-O(12,13)); PC(22:0/18:2(10E,12Z)+=O(9)); PC(22:0/18:2(9Z,11E)+=O(13)); PC(22:0/18:3(10,12,15)-OH(9)); PC(22:0/18:3(9,11,15)-OH(13)); PC(22:0/20:3(5Z,11Z,14Z)-O(8,9)); PC(22:0/20:3(5Z,8Z,11Z)-O(14R,15S)); PC(22:0/20:3(5Z,8Z,14Z)-O(11S,12R)); PC(22:0/20:3(6,8,11)-OH(5)); PC(22:0/20:3(8Z,11Z,14Z)-2OH(5,6)); PC(22:0/20:3(8Z,11Z,14Z)-O(5,6)); PC(22:0/20:4(5E,8Z,12Z,14Z)-OH(11R)); PC(22:0/20:4(5Z,7E,11Z,14Z)-OH(9)); PC(22:0/20:4(5Z,8Z,10E,14Z)-OH(12S)); PC(22:0/20:4(5Z,8Z,11Z,13E)+=O(15)); PC(22:0/20:4(5Z,8Z,11Z,13E)-OH(15S)); PC(22:0/20:4(5Z,8Z,11Z,14Z)-OH(16R)); PC(22:0/20:4(5Z,8Z,11Z,14Z)-OH(17)); PC(22:0/20:4(5Z,8Z,11Z,14Z)-OH(18R)); PC(22:0/20:4(5Z,8Z,11Z,14Z)-OH(19S)); PC(22:0/20:4(5Z,8Z,11Z,14Z)-OH(20)); PC(22:0/20:4(6E,8Z,11Z,13E)-2OH(5S,15S)); PC(22:0/20:4(6E,8Z,11Z,14Z)+=O(5)); PC(22:0/20:4(6E,8Z,11Z,14Z)-OH(5S)); PC(22:0/20:4(6Z,8E,10E,14Z)-2OH(5S,12R)); PC(22:0/20:4(7E,9E,11Z,13E)-3OH(5S,6R,15S)); PC(22:0/20:4(8Z,11Z,14Z,17Z)-2OH(5S,6R)); PC(22:0/20:5(5Z,8Z,10E,14Z,17Z)-OH(12)); PC(22:0/20:5(5Z,8Z,11Z,14Z,16E)-OH(18)); PC(22:0/20:5(5Z,8Z,11Z,14Z,16E)-OH(18R)); PC(22:0/20:5(6E,8Z,11Z,14Z,17Z)-OH(5)); PC(22:0/20:5(7Z,9Z,11E,13E,17Z)-3OH(5,6,15)); PC(22:0/22:5(4Z,7Z,10Z,13Z,19Z)-O(16,17)); PC(22:0/22:6(4Z,7Z,10Z,12E,16Z,19Z)-OH(14)); PC(22:0/22:6(4Z,7Z,10Z,13E,15E,19Z)-OH(17)); PC(22:0/22:6(4Z,7Z,11E,13Z,15E,19Z)-2OH(10S,17)); PC(22:0/22:6(4Z,8Z,10Z,13Z,16Z,19Z)-OH(7)); PC(22:0/22:6(5Z,7Z,10Z,13Z,16Z,19Z)-OH(4)); PC(22:0/22:6(5Z,8E,10Z,13Z,15E,19Z)-2OH(7S, 17S)); PC(22:0/5-iso PGF2VI); PC(22:0/6 keto-PGF1alpha); PC(22:0/LTE4); PC(22:0/PGD1); PC(22:0/PGD2); PC(22:0/PGE1); PC(22:0/PGE2); PC(22:0/PGF1alpha); PC(22:0/PGF2alpha); PC(22:0/PGJ2); PC(22:0/TXB2); PC(22:1(13Z)/18:1(12Z)-2OH(9,10)); PC(22:1(13Z)/18:1(12Z)-O(9S,10R)); PC(22:1(13Z)/18:1(9Z)-O(12,13)); PC(22:1(13Z)/18:2(10E,12Z)+=O(9)); PC(22:1(13Z)/18:2(9Z,11E)+=O(13)); PC(22:1(13Z)/18:3(10,12,15)-OH(9)); PC(22:1(13Z)/18:3(9,11,15)-OH(13)); PC(22:1(13Z)/20:3(5Z,11Z,14Z)-O(8,9)); PC(22:1(13Z)/20:3(5Z,8Z,11Z)-O(14R,15S)); PC(22:1(13Z)/20:3(5Z,8Z,14Z)-O(11S,12R)); PC(22:1(13Z)/20:3(6,8,11)-OH(5)); PC(22:1(13Z)/20:3(8Z,11Z,14Z)-2OH(5,6)); PC(22:1(13Z)/20:3(8Z,11Z,14Z)-O(5,6)); PC(22:1(13Z)/20:4(5E,8Z,12Z,14Z)-OH(11R)); PC(22:1(13Z)/20:4(5Z,7E,11Z,14Z)-OH(9)); PC(22:1(13Z)/20:4(5Z,8Z,10E,14Z)-OH(12S)); PC(22:1(13Z)/20:4(5Z,8Z,11Z,13E)+=O(15)); PC(22:1(13Z)/20:4(5Z,8Z,11Z,13E)-OH(15S)); PC(22:1(13Z)/20:4(5Z,8Z,11Z,14Z)-OH(16R)); PC(22:1(13Z)/20:4(5Z,8Z,11Z,14Z)-OH(17)); PC(22:1(13Z)/20:4(5Z,8Z,11Z,14Z)-OH(18R)); PC(22:1(13Z)/20:4(5Z,8Z,11Z,14Z)-OH(19S)); PC(22:1(13Z)/20:4(5Z,8Z,11Z,14Z)-OH(20)); PC(22:1(13Z)/20:4(6E,8Z,11Z,13E)-2OH(5S,15S)); PC(22:1(13Z)/20:4(6E,8Z,11Z,14Z)+=O(5)); PC(22:1(13Z)/20:4(6E,8Z,11Z,14Z)-OH(5S)); PC(22:1(13Z)/20:4(6Z,8E,10E,14Z)-2OH(5S,12R)); PC(22:1(13Z)/20:4(7E,9E,11Z,13E)-3OH(5S,6R,15S)); PC(22:1(13Z)/20:4(8Z,11Z,14Z,17Z)-2OH(5S,6R)); PC(22:1(13Z)/20:5(5Z,8Z,10E,14Z,17Z)-OH(12)); PC(22:1(13Z)/20:5(5Z,8Z,11Z,14Z,16E)-OH(18)); PC(22:1(13Z)/20:5(5Z,8Z,11Z,14Z,16E)-OH(18R)); PC(22:1(13Z)/20:5(6E,8Z,11Z,14Z,17Z)-OH(5)); PC(22:1(13Z)/20:5(7Z,9Z,11E,13E,17Z)-3OH(5,6,15)); PC(22:1(13Z)/22:5(4Z,7Z,10Z,13Z,19Z)-O(16,17)); PC(22:1(13Z)/22:6(4Z,7Z,10Z,12E,16Z,19Z)-OH(14)); PC(22:1(13Z)/22:6(4Z,7Z,10Z,13E,15E,19Z)-OH(17)); PC(22:1(13Z)/22:6(4Z,7Z,11E,13Z,15E,19Z)-2OH(10S,17)); PC(22:1(13Z)/22:6(4Z,8Z,10Z,13Z,16Z,19Z)-OH(7)); PC(22:1(13Z)/22:6(5Z,7Z,10Z,13Z,16Z,19Z)-OH(4)); PC(22:1(13Z)/22:6(5Z,8E,10Z,13Z,15E,19Z)-2OH(7S, 17S)); PC(22:1(13Z)/5-iso PGF2VI); PC(22:1(13Z)/6 keto-PGF1alpha); PC(22:1(13Z)/LTE4); PC(22:1(13Z)/PGD1); PC(22:1(13Z)/PGD2); PC(22:1(13Z)/PGE1); PC(22:1(13Z)/PGE2); PC(22:1(13Z)/PGF1alpha); PC(22:1(13Z)/PGF2alpha); PC(22:1(13Z)/PGJ2); PC(22:1(13Z)/TXB2); PC(22:2(13Z,16Z)/18:1(12Z)-2OH(9,10)); PC(22:2(13Z,16Z)/18:1(12Z)-O(9S,10R)); PC(22:2(13Z,16Z)/18:1(9Z)-O(12,13)); PC(22:2(13Z,16Z)/18:2(10E,12Z)+=O(9)); PC(22:2(13Z,16Z)/18:2(9Z,11E)+=O(13)); PC(22:2(13Z,16Z)/18:3(10,12,15)-OH(9)); PC(22:2(13Z,16Z)/18:3(9,11,15)-OH(13)); PC(22:2(13Z,16Z)/20:3(5Z,11Z,14Z)-O(8,9)); PC(22:2(13Z,16Z)/20:3(5Z,8Z,11Z)-O(14R,15S)); PC(22:2(13Z,16Z)/20:3(5Z,8Z,14Z)-O(11S,12R)); PC(22:2(13Z,16Z)/20:3(6,8,11)-OH(5)); PC(22:2(13Z,16Z)/20:3(8Z,11Z,14Z)-2OH(5,6)); PC(22:2(13Z,16Z)/20:3(8Z,11Z,14Z)-O(5,6)); PC(22:2(13Z,16Z)/20:4(5E,8Z,12Z,14Z)-OH(11R)); PC(22:2(13Z,16Z)/20:4(5Z,7E,11Z,14Z)-OH(9)); PC(22:2(13Z,16Z)/20:4(5Z,8Z,10E,14Z)-OH(12S)); PC(22:2(13Z,16Z)/20:4(5Z,8Z,11Z,13E)+=O(15)); PC(22:2(13Z,16Z)/20:4(5Z,8Z,11Z,13E)-OH(15S)); PC(22:2(13Z,16Z)/20:4(5Z,8Z,11Z,14Z)-OH(16R)); PC(22:2(13Z,16Z)/20:4(5Z,8Z,11Z,14Z)-OH(17)); PC(22:2(13Z,16Z)/20:4(5Z,8Z,11Z,14Z)-OH(18R)); PC(22:2(13Z,16Z)/20:4(5Z,8Z,11Z,14Z)-OH(19S)); PC(22:2(13Z,16Z)/20:4(5Z,8Z,11Z,14Z)-OH(20)); PC(22:2(13Z,16Z)/20:4(6E,8Z,11Z,13E)-2OH(5S,15S)); PC(22:2(13Z,16Z)/20:4(6E,8Z,11Z,14Z)+=O(5)); PC(22:2(13Z,16Z)/20:4(6E,8Z,11Z,14Z)-OH(5S)); PC(22:2(13Z,16Z)/20:4(6Z,8E,10E,14Z)-2OH(5S,12R)); PC(22:2(13Z,16Z)/20:4(7E,9E,11Z,13E)-3OH(5S,6R,15S)); PC(22:2(13Z,16Z)/20:4(8Z,11Z,14Z,17Z)-2OH(5S,6R)); PC(22:2(13Z,16Z)/20:5(5Z,8Z,10E,14Z,17Z)-OH(12)); PC(22:2(13Z,16Z)/20:5(5Z,8Z,11Z,14Z,16E)-OH(18)); PC(22:2(13Z,16Z)/20:5(5Z,8Z,11Z,14Z,16E)-OH(18R)); PC(22:2(13Z,16Z)/20:5(6E,8Z,11Z,14Z,17Z)-OH(5)); PC(22:2(13Z,16Z)/20:5(7Z,9Z,11E,13E,17Z)-3OH(5,6,15)); PC(22:2(13Z,16Z)/22:5(4Z,7Z,10Z,13Z,19Z)-O(16,17)); PC(22:2(13Z,16Z)/22:6(4Z,7Z,10Z,12E,16Z,19Z)-OH(14)); PC(22:2(13Z,16Z)/22:6(4Z,7Z,10Z,13E,15E,19Z)-OH(17)); PC(22:2(13Z,16Z)/22:6(4Z,7Z,11E,13Z,15E,19Z)-2OH(10S,17)); PC(22:2(13Z,16Z)/22:6(4Z,8Z,10Z,13Z,16Z,19Z)-OH(7)); PC(22:2(13Z,16Z)/22:6(5Z,7Z,10Z,13Z,16Z,19Z)-OH(4)); PC(22:2(13Z,16Z)/22:6(5Z,8E,10Z,13Z,15E,19Z)-2OH(7S, 17S)); PC(22:2(13Z,16Z)/5-iso PGF2VI); PC(22:2(13Z,16Z)/6 keto-PGF1alpha); PC(22:2(13Z,16Z)/LTE4); PC(22:2(13Z,16Z)/PGD1); PC(22:2(13Z,16Z)/PGD2); PC(22:2(13Z,16Z)/PGE1); PC(22:2(13Z,16Z)/PGE2); PC(22:2(13Z,16Z)/PGF1alpha); PC(22:2(13Z,16Z)/PGF2alpha); PC(22:2(13Z,16Z)/PGJ2); PC(22:2(13Z,16Z)/TXB2); PC(22:3(10Z,13Z,16Z)/18:1(12Z)-2OH(9,10)); PC(22:3(10Z,13Z,16Z)/18:1(12Z)-O(9S,10R)); PC(22:3(10Z,13Z,16Z)/18:1(9Z)-O(12,13)); PC(22:3(10Z,13Z,16Z)/18:2(10E,12Z)+=O(9)); PC(22:3(10Z,13Z,16Z)/18:2(9Z,11E)+=O(13)); PC(22:3(10Z,13Z,16Z)/18:3(10,12,15)-OH(9)); PC(22:3(10Z,13Z,16Z)/18:3(9,11,15)-OH(13)); PC(22:3(10Z,13Z,16Z)/20:3(5Z,11Z,14Z)-O(8,9)); PC(22:3(10Z,13Z,16Z)/20:3(5Z,8Z,11Z)-O(14R,15S)); PC(22:3(10Z,13Z,16Z)/20:3(5Z,8Z,14Z)-O(11S,12R)); PC(22:3(10Z,13Z,16Z)/20:3(6,8,11)-OH(5)); PC(22:3(10Z,13Z,16Z)/20:3(8Z,11Z,14Z)-2OH(5,6)); PC(22:3(10Z,13Z,16Z)/20:3(8Z,11Z,14Z)-O(5,6)); PC(22:3(10Z,13Z,16Z)/20:4(5E,8Z,12Z,14Z)-OH(11R)); PC(22:3(10Z,13Z,16Z)/20:4(5Z,7E,11Z,14Z)-OH(9)); PC(22:3(10Z,13Z,16Z)/20:4(5Z,8Z,10E,14Z)-OH(12S)); PC(22:3(10Z,13Z,16Z)/20:4(5Z,8Z,11Z,13E)+=O(15)); PC(22:3(10Z,13Z,16Z)/20:4(5Z,8Z,11Z,13E)-OH(15S)); PC(22:3(10Z,13Z,16Z)/20:4(5Z,8Z,11Z,14Z)-OH(16R)); PC(22:3(10Z,13Z,16Z)/20:4(5Z,8Z,11Z,14Z)-OH(17)); PC(22:3(10Z,13Z,16Z)/20:4(5Z,8Z,11Z,14Z)-OH(18R)); PC(22:3(10Z,13Z,16Z)/20:4(5Z,8Z,11Z,14Z)-OH(19S)); PC(22:3(10Z,13Z,16Z)/20:4(5Z,8Z,11Z,14Z)-OH(20)); PC(22:3(10Z,13Z,16Z)/20:4(6E,8Z,11Z,13E)-2OH(5S,15S)); PC(22:3(10Z,13Z,16Z)/20:4(6E,8Z,11Z,14Z)+=O(5)); PC(22:3(10Z,13Z,16Z)/20:4(6E,8Z,11Z,14Z)-OH(5S)); PC(22:3(10Z,13Z,16Z)/20:4(6Z,8E,10E,14Z)-2OH(5S,12R)); PC(22:3(10Z,13Z,16Z)/20:4(7E,9E,11Z,13E)-3OH(5S,6R,15S)); PC(22:3(10Z,13Z,16Z)/20:4(8Z,11Z,14Z,17Z)-2OH(5S,6R)); PC(22:3(10Z,13Z,16Z)/20:5(5Z,8Z,10E,14Z,17Z)-OH(12)); PC(22:3(10Z,13Z,16Z)/20:5(5Z,8Z,11Z,14Z,16E)-OH(18)); PC(22:3(10Z,13Z,16Z)/20:5(5Z,8Z,11Z,14Z,16E)-OH(18R)); PC(22:3(10Z,13Z,16Z)/20:5(6E,8Z,11Z,14Z,17Z)-OH(5)); PC(22:3(10Z,13Z,16Z)/20:5(7Z,9Z,11E,13E,17Z)-3OH(5,6,15)); PC(22:3(10Z,13Z,16Z)/22:5(4Z,7Z,10Z,13Z,19Z)-O(16,17)); PC(22:3(10Z,13Z,16Z)/22:6(4Z,7Z,10Z,12E,16Z,19Z)-OH(14)); PC(22:3(10Z,13Z,16Z)/22:6(4Z,7Z,10Z,13E,15E,19Z)-OH(17)); PC(22:3(10Z,13Z,16Z)/22:6(4Z,7Z,11E,13Z,15E,19Z)-2OH(10S,17)); PC(22:3(10Z,13Z,16Z)/22:6(4Z,8Z,10Z,13Z,16Z,19Z)-OH(7)); PC(22:3(10Z,13Z,16Z)/22:6(5Z,7Z,10Z,13Z,16Z,19Z)-OH(4)); PC(22:3(10Z,13Z,16Z)/22:6(5Z,8E,10Z,13Z,15E,19Z)-2OH(7S, 17S)); PC(22:3(10Z,13Z,16Z)/5-iso PGF2VI); PC(22:3(10Z,13Z,16Z)/6 keto-PGF1alpha); PC(22:3(10Z,13Z,16Z)/LTE4); PC(22:3(10Z,13Z,16Z)/PGD1); PC(22:3(10Z,13Z,16Z)/PGD2); PC(22:3(10Z,13Z,16Z)/PGE1); PC(22:3(10Z,13Z,16Z)/PGE2); PC(22:3(10Z,13Z,16Z)/PGF1alpha); PC(22:3(10Z,13Z,16Z)/PGF2alpha); PC(22:3(10Z,13Z,16Z)/PGJ2); PC(22:3(10Z,13Z,16Z)/TXB2); PC(22:4(7Z,10Z,13Z,16Z)/18:1(12Z)-2OH(9,10)); PC(22:4(7Z,10Z,13Z,16Z)/18:1(12Z)-O(9S,10R)); PC(22:4(7Z,10Z,13Z,16Z)/18:1(9Z)-O(12,13)); PC(22:4(7Z,10Z,13Z,16Z)/18:2(10E,12Z)+=O(9)); PC(22:4(7Z,10Z,13Z,16Z)/18:2(9Z,11E)+=O(13)); PC(22:4(7Z,10Z,13Z,16Z)/18:3(10,12,15)-OH(9)); PC(22:4(7Z,10Z,13Z,16Z)/18:3(9,11,15)-OH(13)); PC(22:4(7Z,10Z,13Z,16Z)/20:3(5Z,11Z,14Z)-O(8,9)); PC(22:4(7Z,10Z,13Z,16Z)/20:3(5Z,8Z,11Z)-O(14R,15S)); PC(22:4(7Z,10Z,13Z,16Z)/20:3(5Z,8Z,14Z)-O(11S,12R)); PC(22:4(7Z,10Z,13Z,16Z)/20:3(6,8,11)-OH(5)); PC(22:4(7Z,10Z,13Z,16Z)/20:3(8Z,11Z,14Z)-2OH(5,6)); PC(22:4(7Z,10Z,13Z,16Z)/20:3(8Z,11Z,14Z)-O(5,6)); PC(22:4(7Z,10Z,13Z,16Z)/20:4(5E,8Z,12Z,14Z)-OH(11R)); PC(22:4(7Z,10Z,13Z,16Z)/20:4(5Z,7E,11Z,14Z)-OH(9)); PC(22:4(7Z,10Z,13Z,16Z)/20:4(5Z,8Z,10E,14Z)-OH(12S)); PC(22:4(7Z,10Z,13Z,16Z)/20:4(5Z,8Z,11Z,13E)+=O(15)); PC(22:4(7Z,10Z,13Z,16Z)/20:4(5Z,8Z,11Z,13E)-OH(15S)); PC(22:4(7Z,10Z,13Z,16Z)/20:4(5Z,8Z,11Z,14Z)-OH(16R)); PC(22:4(7Z,10Z,13Z,16Z)/20:4(5Z,8Z,11Z,14Z)-OH(17)); PC(22:4(7Z,10Z,13Z,16Z)/20:4(5Z,8Z,11Z,14Z)-OH(18R)); PC(22:4(7Z,10Z,13Z,16Z)/20:4(5Z,8Z,11Z,14Z)-OH(19S)); PC(22:4(7Z,10Z,13Z,16Z)/20:4(5Z,8Z,11Z,14Z)-OH(20)); PC(22:4(7Z,10Z,13Z,16Z)/20:4(6E,8Z,11Z,13E)-2OH(5S,15S)); PC(22:4(7Z,10Z,13Z,16Z)/20:4(6E,8Z,11Z,14Z)+=O(5)); PC(22:4(7Z,10Z,13Z,16Z)/20:4(6E,8Z,11Z,14Z)-OH(5S)); PC(22:4(7Z,10Z,13Z,16Z)/20:4(6Z,8E,10E,14Z)-2OH(5S,12R)); PC(22:4(7Z,10Z,13Z,16Z)/20:4(7E,9E,11Z,13E)-3OH(5S,6R,15S)); PC(22:4(7Z,10Z,13Z,16Z)/20:4(8Z,11Z,14Z,17Z)-2OH(5S,6R)); PC(22:4(7Z,10Z,13Z,16Z)/20:5(5Z,8Z,10E,14Z,17Z)-OH(12)); PC(22:4(7Z,10Z,13Z,16Z)/20:5(5Z,8Z,11Z,14Z,16E)-OH(18)); PC(22:4(7Z,10Z,13Z,16Z)/20:5(5Z,8Z,11Z,14Z,16E)-OH(18R)); PC(22:4(7Z,10Z,13Z,16Z)/20:5(6E,8Z,11Z,14Z,17Z)-OH(5)); PC(22:4(7Z,10Z,13Z,16Z)/20:5(7Z,9Z,11E,13E,17Z)-3OH(5,6,15)); PC(22:4(7Z,10Z,13Z,16Z)/22:5(4Z,7Z,10Z,13Z,19Z)-O(16,17)); PC(22:4(7Z,10Z,13Z,16Z)/22:6(4Z,7Z,10Z,12E,16Z,19Z)-OH(14)); PC(22:4(7Z,10Z,13Z,16Z)/22:6(4Z,7Z,10Z,13E,15E,19Z)-OH(17)); PC(22:4(7Z,10Z,13Z,16Z)/22:6(4Z,7Z,11E,13Z,15E,19Z)-2OH(10S,17)); PC(22:4(7Z,10Z,13Z,16Z)/22:6(4Z,8Z,10Z,13Z,16Z,19Z)-OH(7)); PC(22:4(7Z,10Z,13Z,16Z)/22:6(5Z,7Z,10Z,13Z,16Z,19Z)-OH(4)); PC(22:4(7Z,10Z,13Z,16Z)/22:6(5Z,8E,10Z,13Z,15E,19Z)-2OH(7S, 17S)); PC(22:4(7Z,10Z,13Z,16Z)/5-iso PGF2VI); PC(22:4(7Z,10Z,13Z,16Z)/6 keto-PGF1alpha); PC(22:4(7Z,10Z,13Z,16Z)/LTE4); PC(22:4(7Z,10Z,13Z,16Z)/PGD1); PC(22:4(7Z,10Z,13Z,16Z)/PGD2); PC(22:4(7Z,10Z,13Z,16Z)/PGE1); PC(22:4(7Z,10Z,13Z,16Z)/PGE2); PC(22:4(7Z,10Z,13Z,16Z)/PGF1alpha); PC(22:4(7Z,10Z,13Z,16Z)/PGF2alpha); PC(22:4(7Z,10Z,13Z,16Z)/PGJ2); PC(22:4(7Z,10Z,13Z,16Z)/TXB2); PC(22:5(4Z,7Z,10Z,13Z,16Z)/18:1(12Z)-2OH(9,10)); PC(22:5(4Z,7Z,10Z,13Z,16Z)/18:1(12Z)-O(9S,10R)); PC(22:5(4Z,7Z,10Z,13Z,16Z)/18:1(9Z)-O(12,13)); PC(22:5(4Z,7Z,10Z,13Z,16Z)/18:2(10E,12Z)+=O(9)); PC(22:5(4Z,7Z,10Z,13Z,16Z)/18:2(9Z,11E)+=O(13)); PC(22:5(4Z,7Z,10Z,13Z,16Z)/18:3(10,12,15)-OH(9)); PC(22:5(4Z,7Z,10Z,13Z,16Z)/18:3(9,11,15)-OH(13)); PC(22:5(4Z,7Z,10Z,13Z,16Z)/20:3(5Z,11Z,14Z)-O(8,9)); PC(22:5(4Z,7Z,10Z,13Z,16Z)/20:3(5Z,8Z,11Z)-O(14R,15S)); PC(22:5(4Z,7Z,10Z,13Z,16Z)/20:3(5Z,8Z,14Z)-O(11S,12R)); PC(22:5(4Z,7Z,10Z,13Z,16Z)/20:3(6,8,11)-OH(5)); PC(22:5(4Z,7Z,10Z,13Z,16Z)/20:3(8Z,11Z,14Z)-2OH(5,6)); PC(22:5(4Z,7Z,10Z,13Z,16Z)/20:3(8Z,11Z,14Z)-O(5,6)); PC(22:5(4Z,7Z,10Z,13Z,16Z)/20:4(5E,8Z,12Z,14Z)-OH(11R)); PC(22:5(4Z,7Z,10Z,13Z,16Z)/20:4(5Z,7E,11Z,14Z)-OH(9)); PC(22:5(4Z,7Z,10Z,13Z,16Z)/20:4(5Z,8Z,10E,14Z)-OH(12S)); PC(22:5(4Z,7Z,10Z,13Z,16Z)/20:4(5Z,8Z,11Z,13E)+=O(15)); PC(22:5(4Z,7Z,10Z,13Z,16Z)/20:4(5Z,8Z,11Z,13E)-OH(15S)); PC(22:5(4Z,7Z,10Z,13Z,16Z)/20:4(5Z,8Z,11Z,14Z)-OH(16R)); PC(22:5(4Z,7Z,10Z,13Z,16Z)/20:4(5Z,8Z,11Z,14Z)-OH(17)); PC(22:5(4Z,7Z,10Z,13Z,16Z)/20:4(5Z,8Z,11Z,14Z)-OH(18R)); PC(22:5(4Z,7Z,10Z,13Z,16Z)/20:4(5Z,8Z,11Z,14Z)-OH(19S)); PC(22:5(4Z,7Z,10Z,13Z,16Z)/20:4(5Z,8Z,11Z,14Z)-OH(20)); PC(22:5(4Z,7Z,10Z,13Z,16Z)/20:4(6E,8Z,11Z,13E)-2OH(5S,15S)); PC(22:5(4Z,7Z,10Z,13Z,16Z)/20:4(6E,8Z,11Z,14Z)+=O(5)); PC(22:5(4Z,7Z,10Z,13Z,16Z)/20:4(6E,8Z,11Z,14Z)-OH(5S)); PC(22:5(4Z,7Z,10Z,13Z,16Z)/20:4(6Z,8E,10E,14Z)-2OH(5S,12R)); PC(22:5(4Z,7Z,10Z,13Z,16Z)/20:4(7E,9E,11Z,13E)-3OH(5S,6R,15S)); PC(22:5(4Z,7Z,10Z,13Z,16Z)/20:4(8Z,11Z,14Z,17Z)-2OH(5S,6R)); PC(22:5(4Z,7Z,10Z,13Z,16Z)/20:5(5Z,8Z,10E,14Z,17Z)-OH(12)); PC(22:5(4Z,7Z,10Z,13Z,16Z)/20:5(5Z,8Z,11Z,14Z,16E)-OH(18)); PC(22:5(4Z,7Z,10Z,13Z,16Z)/20:5(5Z,8Z,11Z,14Z,16E)-OH(18R)); PC(22:5(4Z,7Z,10Z,13Z,16Z)/20:5(6E,8Z,11Z,14Z,17Z)-OH(5)); PC(22:5(4Z,7Z,10Z,13Z,16Z)/20:5(7Z,9Z,11E,13E,17Z)-3OH(5,6,15)); PC(22:5(4Z,7Z,10Z,13Z,16Z)/22:5(4Z,7Z,10Z,13Z,19Z)-O(16,17)); PC(22:5(4Z,7Z,10Z,13Z,16Z)/22:6(4Z,7Z,10Z,12E,16Z,19Z)-OH(14)); PC(22:5(4Z,7Z,10Z,13Z,16Z)/22:6(4Z,7Z,10Z,13E,15E,19Z)-OH(17))